A KEGG organism pathway
Organism: Neisseria meningitidis G2136 (serogroup B) (Prokaryotes > Bacteria > Betaproteobacteria > Neisseria)
The steps and any description are KEGG's general ones. This genome's genes are matched to them by orthology.

Reactions
* 2-Phosphoglycolate => Glycolate. 2-Phosphoglycolate + H2O <=> Glycolate + Orthophosphate (R01334, EC 3.1.3.18). Catalysed by phosphoglycolate phosphatase: NMBG2136_0386, gph (NMBG2136_1369).
* Hydrogen peroxide => Oxygen. 2 Hydrogen peroxide <=> Oxygen + 2 H2O (R00009, EC 1.11.1.6). Catalysed by catalase: NMBG2136_0218.
* Glycine => L-Serine. 5,10-Methylenetetrahydrofolate + Glycine + H2O <=> Tetrahydrofolate + L-Serine (R00945, EC 2.1.2.1). Catalysed by glycine hydroxymethyltransferase: NMBG2136_1005.
* Hydroxypyruvate => D-Glycerate. D-Glycerate + NAD+ <=> Hydroxypyruvate + NADH + H+ (R01388, EC 1.1.1.29). Catalysed by glycerate dehydrogenase: NMBG2136_0030.
* Glycine => Ammonia. Glycine + Tetrahydrofolate + NAD+ <=> 5,10-Methylenetetrahydrofolate + Ammonia + CO2 + NADH + H+ (R01221, EC 1.4.1.27). Catalysed by glycine cleavage system P protein (glycine dehydrogenase): gcvP (NMBG2136_1551); dihydrolipoyl dehydrogenase: NMBG2136_0919, NMBG2136_0928, NMBG2136_1244; glycine cleavage system T protein (aminomethyltransferase): gcvT (NMBG2136_0510); glycine cleavage system H protein: gcvH (NMBG2136_0511).
* Acetyl-CoA + Oxaloacetate <=> Citrate. Citrate + CoA <=> Acetyl-CoA + H2O + Oxaloacetate (R00351, EC 2.3.3.1). Catalysed by citrate synthase: gltA (NMBG2136_0925).
* Citrate <=> cis-Aconitate. Citrate <=> cis-Aconitate + H2O (R01325, EC 4.2.1.3). Catalysed by aconitate hydratase 2 / 2-methylisocitrate dehydratase: acnB (NMBG2136_1443).
* cis-Aconitate <=> Isocitrate. Isocitrate <=> cis-Aconitate + H2O (R01900, EC 4.2.1.3). Catalysed by aconitate hydratase 2 / 2-methylisocitrate dehydratase: acnB.
* Glycolaldehyde <=> Glycolate. Glycolaldehyde + NAD+ + H2O <=> Glycolate + NADH + H+ (R01333, EC 1.2.1.21). Catalysed by lactaldehyde dehydrogenase / glycolaldehyde dehydrogenase: NMBG2136_1859.
* Glycolate <=> Glyoxylate. Glycolate + NAD+ <=> Glyoxylate + NADH + H+ (R00717, EC 1.1.1.29). Catalysed by glycerate dehydrogenase: NMBG2136_0030.
* L-Glutamate => L-Glutamine. ATP + L-Glutamate + Ammonia <=> ADP + Orthophosphate + L-Glutamine (R00253, EC 6.3.1.2). Catalysed by glutamine synthetase: glnA (NMBG2136_1740).
* D-Glycerate => 2-Phospho-D-glycerate. D-Glycerate + ATP <=> 2-Phospho-D-glycerate + ADP (R08572, EC 2.7.1.165). Catalysed by glycerate 2-kinase: NMBG2136_1175.
* 4-Hydroxy-2-oxoglutarate <=> Pyruvate + Glyoxylate (R00470, EC 4.1.3.42). Catalysed by 2-dehydro-3-deoxyphosphogluconate aldolase / (4S)-4-hydroxy-2-oxoglutarate aldolase: NMBG2136_1292.

Compounds on the reference map, across all species
Oxygen; CO2; Ammonia; Pyruvate; Acetyl-CoA; L-Glutamate; 2-Oxoglutarate; Hydrogen peroxide; Acetate; Oxaloacetate; Glycine; Succinate; Glyoxylate; Formate; L-Glutamine; L-Serine; Succinyl-CoA; Propanoyl-CoA; Glycerone phosphate; Butanoyl-CoA; (S)-Malate; Citrate; Glycolate; Hydroxypyruvate; 3-Phospho-D-glycerate; Oxalate; D-Glycerate; Glycolaldehyde; Isocitrate; Oxalyl-CoA; Acetoacetyl-CoA; cis-Aconitate; meso-Tartaric acid; 2-Phospho-D-glycerate; (S)-Methylmalonyl-CoA; Formyl-CoA; Crotonoyl-CoA; Pentanoyl-CoA; (R,R)-Tartaric acid; Dihydroxyfumarate; 2-Phosphoglycolate; 4-Hydroxy-2-oxoglutarate; 2-Hydroxy-3-oxopropanoate; D-Ribulose 1,5-bisphosphate; (R)-Methylmalonyl-CoA; Ethylene glycol; Mesaconate; 3-Ethylmalate; 3-Oxalomalate; 3-Propylmalate; Formyl phosphate; 2-Hydroxy-3-oxoadipate; 2-Hydroxy-3-oxosuccinate; trans-2,3-Epoxysuccinate; (R)-3-Hydroxybutanoyl-CoA; L-threo-3-Methylaspartate; L-Malyl-CoA; L-erythro-3-Methylmalyl-CoA; 2-Methylfumaryl-CoA; N-Formylderivatives; (2S)-Ethylmalonyl-CoA; (2S)-Methylsuccinyl-CoA; (2R)-Ethylmalonyl-CoA; D-Ribulose 1-phosphate

Name of this pathway: Glyoxylate and dicarboxylate metabolism - Neisseria meningitidis G2136 (serogroup B)
KEGG pathway nmd00630
Class: Metabolism > Carbohydrate metabolism

Modules complete in this genome
* Glycine cleavage system (M00621)

Related pathways
* Glycolysis / Gluconeogenesis; Citrate cycle (TCA cycle); Pentose phosphate pathway; Fatty acid degradation; Purine metabolism; Alanine, aspartate and glutamate metabolism; Glycine, serine and threonine metabolism; Pyruvate metabolism; Carbon fixation by Calvin cycle; Vitamin B6 metabolism; Nitrogen metabolism
